Exchange/demand reaction in Citrobacter sp. 30_2
Subsystem of AGORA 1.03 Citrobacter sp. 30_2, a genome-scale metabolic model of Citrobacter sp. 30_2. It holds 213 reactions and 111 genes.

- ATP + Water => ADP + proton + hydrogenphosphate in the cytosol. Demand for ATP, Cytosolic, no gene assigned.
- Pyridoxamine <=> in the extracellular space. exchange reaction for Pyridoxamine, encoded by 469595.3.peg.2068 or 469595.3.peg.3222 or 469595.3.peg.809.
- Pyridoxal <=> in the extracellular space. exchange reaction for Pyridoxal, encoded by 469595.3.peg.2068 or 469595.3.peg.3222 or 469595.3.peg.809.
- Pyridoxine <=> in the extracellular space. exchange reaction for Pyridoxine, encoded by 469595.3.peg.2068 or 469595.3.peg.3222 or 469595.3.peg.809.
- => DNA replication in the cytosol. DNA replication, encoded by (469595.3.peg.1128 and 469595.3.peg.1303 and 469595.3.peg.1704 and 469595.3.peg.2387 and 469595.3.peg.2830 and 469595.3.peg.2837 and 469595.3.peg.2876 and 469595.3.peg.3501 and 469595.3.peg.3929 and 469595.3.peg.3931 and 469595.3.peg.3932 and 469595.3.peg.4041 and 469595.3.peg.4046 and 469595.3.peg.4418 and 469595.3.peg.4568 and 469595.3.peg.4642 and 469595.3.peg.666 and 469595.3.peg.800 and 469595.3.peg.866) or (469595.3.peg.1128 and 469595.3.peg.1303 and 469595.3.peg.1704 and 469595.3.peg.2387 and 469595.3.peg.2830 and 469595.3.peg.2837 and 469595.3.peg.2876 and 469595.3.peg.3501 and 469595.3.peg.3929 and 469595.3.peg.3931 and 469595.3.peg.3932 and 469595.3.peg.4418 and 469595.3.peg.4568 and 469595.3.peg.4642 and 469595.3.peg.666 and 469595.3.peg.800) or (469595.3.peg.1128 and 469595.3.peg.1303 and 469595.3.peg.1704 and 469595.3.peg.2387 and 469595.3.peg.2830 and 469595.3.peg.2837 and 469595.3.peg.2876 and 469595.3.peg.3501 and 469595.3.peg.3929 and 469595.3.peg.3931 and 469595.3.peg.4418 and 469595.3.peg.4568 and 469595.3.peg.4642 and 469595.3.peg.666 and 469595.3.peg.800 and 469595.3.peg.866).
- => Protein biosynthesis in the cytosol. Protein biosynthesis, encoded by 469595.3.peg.1114 and 469595.3.peg.1115 and 469595.3.peg.1170 and 469595.3.peg.1305 and 469595.3.peg.1530 and 469595.3.peg.1565 and 469595.3.peg.1694 and 469595.3.peg.1935 and 469595.3.peg.1937 and 469595.3.peg.1938 and 469595.3.peg.1939 and 469595.3.peg.1940 and 469595.3.peg.2029 and 469595.3.peg.2067 and 469595.3.peg.2407 and 469595.3.peg.2410 and 469595.3.peg.2530 and 469595.3.peg.2712 and 469595.3.peg.2875 and 469595.3.peg.294 and 469595.3.peg.2968 and 469595.3.peg.2988 and 469595.3.peg.2989 and 469595.3.peg.302 and 469595.3.peg.3027 and 469595.3.peg.3028 and 469595.3.peg.3134 and 469595.3.peg.3136 and 469595.3.peg.3137 and 469595.3.peg.3199 and 469595.3.peg.3330 and 469595.3.peg.3332 and 469595.3.peg.3486 and 469595.3.peg.3505 and 469595.3.peg.3511 and 469595.3.peg.3526 and 469595.3.peg.3533 and 469595.3.peg.3535 and 469595.3.peg.3536 and 469595.3.peg.3537 and 469595.3.peg.3538 and 469595.3.peg.3540 and 469595.3.peg.3541 and 469595.3.peg.3542 and 469595.3.peg.3543 and 469595.3.peg.3544 and 469595.3.peg.3545 and 469595.3.peg.3546 and 469595.3.peg.3547 and 469595.3.peg.3548 and 469595.3.peg.3549 and 469595.3.peg.3550 and 469595.3.peg.3551 and 469595.3.peg.3552 and 469595.3.peg.3553 and 469595.3.peg.3554 and 469595.3.peg.3555 and 469595.3.peg.3556 and 469595.3.peg.3557 and 469595.3.peg.3558 and 469595.3.peg.3559 and 469595.3.peg.3560 and 469595.3.peg.3567 and 469595.3.peg.3568 and 469595.3.peg.3609 and 469595.3.peg.3782 and 469595.3.peg.3783 and 469595.3.peg.3842 and 469595.3.peg.3843 and 469595.3.peg.3933 and 469595.3.peg.4300 and 469595.3.peg.4569 and 469595.3.peg.4702 and 469595.3.peg.4703 and 469595.3.peg.4704 and 469595.3.peg.562 and 469595.3.peg.790 and 469595.3.peg.888.
- => RNA transcription in the cytosol. RNA transcription, encoded by 469595.3.peg.2408 and 469595.3.peg.2859 and 469595.3.peg.2877 and 469595.3.peg.2972 and 469595.3.peg.3534 and 469595.3.peg.3817 and 469595.3.peg.3934 and 469595.3.peg.4700 and 469595.3.peg.4701 and 469595.3.peg.751 and 469595.3.peg.947.
Boundary reactions, cytosol, leaves the system: 4-Hydroxy-benzyl alcohol; 5-deoxyribose; S-Adenosyl-4-methylthio-2-oxobutanoate; Biotin; cardiolipin (tetratetradecanoyl, n-C14:0); cardiolipin (tetrahexadecanoyl, n-C16:0); cardiolipin (tetraoctadecanoyl, n-C18:0); cardiolipin (14-methyl-pentadecanoyl, iso-C16); 5-Deoxyadenosine; KDO(2)-lipid IV(A) with laurate.
Boundary reactions, cytosol, both ways: 4,5-dihydroxy-2,3-pentanedione; Produced biomass; 5,6-Dimethylbenzimidazole; Sulfur.
Boundary reactions, extracellular space, both ways: (S)-propane-1,2-diol; Propane-1,3-diol; 2-Dehydro-3-deoxy-D-gluconate; 2-Hydroxyphenylacetate; 3-(3-hydroxy-phenyl)propionate; 4-Aminobutanoate; 4-hydroxybenzoate; L-cysteate(1-); acetate; acetaldehyde; N-acetyl-D-glucosamine; Adenosine; Adenosylcobalamin; 2-Oxoglutarate; D-alanine; L-alanine; L-alanyl-L-aspartate; L-alanyl-L-glutamine; L-alanyl-L-glutamate; L-alanylglycine; L-alanyl-L-histidine; L-alanyl-L-leucine; L-alanyl-L-threonine; L-arabinose; L-argininium(1+); L-asparagine; arsenite; arsenate; L-aspartate(1-); (R)-3-hydroxybutyrate; Biotin; butyrate; butanesulfonate; calcium(2+); Cob(I)alamin; Cob(II)alamin; Cadmium; cellobiose; L-cysteinylglycine; Choline; N,N-diacetylchitobiose; trans-Cinnamate; Citrate; Chloride; carbon dioxide; Co2+; L-Carnitine; cytosine; crotonobetaine; Cu2+; L-cysteine; Cytidine; 2-deoxyadenosine; Deoxycytidine; laurate; Deoxyguanosine; 2,3-dihydroxicinnamic acid; 3-(2,3-Dihydroxyphenyl)propanoate; Deoxyinosine; Dimethyl sulfide; Dimethyl sulfoxide; 2-deoxy-D-ribose; Deoxyuridine; etha; ethanesulfonate; ethanol; Fe2+; Fe3+; Ferrichrome; Formate; D-Fructose; L-Fucose 1-phosphate; Fumarate; D-Glucose 6-phosphate; D-Galactose; D-Galactarate; D-Galactonate; D-Galacturonate; D-Glucosamine; gamma-butyrobetaine; glycolaldehyde; D-glucose; D-gluconate; D-glucarate(2-); D-glucuronate; L-glutamine; L-glutamate(1-); Glycine; Glycyl-L-asparagine; Glycyl-L-aspartate; glycine betaine; Glycerol; Glycerol 3-phosphate; Gly-Cys; Glycyl-L-glutamine; Glycyl-L-glutamate; Glycylleucine; Glycyl-L-methionine; Glycylphenylalanine; Glycylproline; Glycyl-L-tyrosine; Guanosine; proton; Hydrogen; Water; Hydrogen sulfide; Hexadecanoate (n-C16:0); hexanesulfonate; Hg2+; L-histidine; Hypoxanthine; L-isoleucine; Indole; Inosine; Isethionic acid; potassium; (R)-lactate; (S)-lactate; Lactose; L-leucine; L-lysinium(1+); (S)-malate(2-); Maltose; Maltohexaose; maltotriose; D-Mannose; D-Mannose 6-phosphate; mannotriose (beta-1,4); Melibiose; D-Methionine; L-methionine; L-methionyl-L-alanine; L-methionine-R-sulfoxide; L-Methionine Sulfoxide; magnesium; Mn2+; D-Mannitol; 3-(n-Morpholino)Propanesulfonic Acid; methanesulfonate; Sodium; Nicotinate; Ammonium; nickel; NMN; Nitrite; Nitrate; O2; octadecanoate (n-C18:0); Ornithine; Lead.
Boundary reactions, extracellular space, both ways: L-phenylalanine; hydrogenphosphate; (R)-Pantothenate; propionate; Diphosphate; Phenylpropanoate; L-proline; Putrescine; D-ribose; L-Rhamnose; D-glucitol; selenate; selenite; D-serine; L-serine; Sulfite; sulfate; Spermidine; Stachyose; Succinate; Sucrose; sulfoacetate; Taurine; Tetrathionate; Thiamin; L-threonine; Thymidine; trimethylamine; Trimethylamine N-oxide; Trehalose; L-tryptophan; thiosulfate(2-); tetradecanoate (n-C14:0); L-tyrosine; uracil; Urea; Uridine; L-valine; Xanthine; xanthosine; aldehydo-D-xylose; Zinc.

Genes: 469595.3.peg.2068, 469595.3.peg.3222, 469595.3.peg.809, 469595.3.peg.1128, 469595.3.peg.1303, 469595.3.peg.1704, 469595.3.peg.2387, 469595.3.peg.2830, 469595.3.peg.2837, 469595.3.peg.2876, 469595.3.peg.3501, 469595.3.peg.3929, 469595.3.peg.3931, 469595.3.peg.3932, 469595.3.peg.4041, 469595.3.peg.4046, 469595.3.peg.4418, 469595.3.peg.4568, 469595.3.peg.4642, 469595.3.peg.666, 469595.3.peg.800, 469595.3.peg.866, 469595.3.peg.1114, 469595.3.peg.1115, 469595.3.peg.1170, 469595.3.peg.1305, 469595.3.peg.1530, 469595.3.peg.1565, 469595.3.peg.1694, 469595.3.peg.1935, 469595.3.peg.1937, 469595.3.peg.1938, 469595.3.peg.1939, 469595.3.peg.1940, 469595.3.peg.2029, 469595.3.peg.2067, 469595.3.peg.2407, 469595.3.peg.2410, 469595.3.peg.2530, 469595.3.peg.2712, 469595.3.peg.2875, 469595.3.peg.294, 469595.3.peg.2968, 469595.3.peg.2988, 469595.3.peg.2989, 469595.3.peg.302, 469595.3.peg.3027, 469595.3.peg.3028, 469595.3.peg.3134, 469595.3.peg.3136, 469595.3.peg.3137, 469595.3.peg.3199, 469595.3.peg.3330, 469595.3.peg.3332, 469595.3.peg.3486, 469595.3.peg.3505, 469595.3.peg.3511, 469595.3.peg.3526, 469595.3.peg.3533, 469595.3.peg.3535, 469595.3.peg.3536, 469595.3.peg.3537, 469595.3.peg.3538, 469595.3.peg.3540, 469595.3.peg.3541, 469595.3.peg.3542, 469595.3.peg.3543, 469595.3.peg.3544, 469595.3.peg.3545, 469595.3.peg.3546, 469595.3.peg.3547, 469595.3.peg.3548, 469595.3.peg.3549, 469595.3.peg.3550, 469595.3.peg.3551, 469595.3.peg.3552, 469595.3.peg.3553, 469595.3.peg.3554, 469595.3.peg.3555, 469595.3.peg.3556, 469595.3.peg.3557, 469595.3.peg.3558, 469595.3.peg.3559, 469595.3.peg.3560, 469595.3.peg.3567, 469595.3.peg.3568, 469595.3.peg.3609, 469595.3.peg.3782, 469595.3.peg.3783, 469595.3.peg.3842, 469595.3.peg.3843, 469595.3.peg.3933, 469595.3.peg.4300, 469595.3.peg.4569, 469595.3.peg.4702, 469595.3.peg.4703, 469595.3.peg.4704, 469595.3.peg.562, 469595.3.peg.790, 469595.3.peg.888, 469595.3.peg.2408, 469595.3.peg.2859, 469595.3.peg.2877, 469595.3.peg.2972, 469595.3.peg.3534, 469595.3.peg.3817, 469595.3.peg.3934, 469595.3.peg.4700, 469595.3.peg.4701, 469595.3.peg.751, 469595.3.peg.947